One subsystem of I49 (AGStecher/OMM12-Resource), a genome-scale metabolic model of Limosilactobacillus reuteri: 22 reactions and 1 gene.

1. Succinyl-CoA:acetyl-CoA C-acyltransferase, EC 2.3.1.9, 2.3.1.16
   CoA + 3-Oxoadipyl-CoA -> Acetyl-CoA + Succinyl-CoA  (cytosol)
   Genes: QQR15524_1

2. acetyl-CoA:propanoyl-CoA 2-C-acetyltransferase, EC 2.3.1.9, 2.3.1.16
   Acetyl-CoA + Propionyl-CoA <-> CoA + 2-Methylacetoacetyl-CoA  (cytosol)
   Genes: QQR15524_1

3. butanoyl-CoA:acetyl-CoA C-butanoyltransferase, EC 2.3.1.9, 2.3.1.16
   Acetyl-CoA + Butyryl-CoA <-> CoA + 3-Oxohexanoyl-CoA  (cytosol)
   Genes: QQR15524_1

4. Octanoyl-CoA:acetyl-CoA C-acyltransferase, EC 2.3.1.9, 2.3.1.16
   Acetyl-CoA + Octanoyl-CoA <-> CoA + 3-Oxodecanoyl-CoA  (cytosol)
   Genes: QQR15524_1

5. myristoyl-CoA:acetylCoA C-myristoyltransferase, EC 2.3.1.9, 2.3.1.16
   Acetyl-CoA + Myristoyl-CoA <-> CoA + 3-Oxopalmitoyl-CoA  (cytosol)
   Genes: QQR15524_1

6. Decanoyl-CoA:acetyl-CoA C-acyltransferase, EC 2.3.1.9, 2.3.1.16
   Acetyl-CoA + Decanoyl-CoA <-> CoA + 3-Oxododecanoyl-CoA  (cytosol)
   Genes: QQR15524_1

7. Hexanoyl-CoA:acetyl-CoA C-acyltransferase, EC 2.3.1.9, 2.3.1.16
   Acetyl-CoA + Hexanoyl-CoA <-> CoA + 3-Oxooctanoyl-CoA  (cytosol)
   Genes: QQR15524_1

8. rxn03796, EC 2.3.1.9, 2.3.1.16
   CoA + Benzoyl acetyl-CoA <-> H+ + Acetyl-CoA + Benzoyl-CoA  (cytosol)
   Genes: QQR15524_1

9. Acyl-CoA:acetyl-CoA C-acyltransferase, EC 2.3.1.9, 2.3.1.16
   Acetyl-CoA + Acyl-CoA <-> CoA + 3-Oxoacyl-CoA  (cytosol)
   Genes: QQR15524_1

10. Lauroyl-CoA:acetyl-CoA C-acyltransferase, EC 2.3.1.9, 2.3.1.16
   Acetyl-CoA + Lauroyl-CoA <-> CoA + 3-Oxotetradecanoyl-CoA  (cytosol)
   Genes: QQR15524_1

11. rxn07681, EC 2.3.1.9, 2.3.1.16
   Acetyl-CoA + OPC6-CoA <-> CoA + 3-Oxo-OPC8-CoA  (cytosol)
   Genes: QQR15524_1

12. rxn07685, EC 2.3.1.9, 2.3.1.16
   Acetyl-CoA + OPC4-CoA <-> CoA + 3-Oxo-OPC6-CoA  (cytosol)
   Genes: QQR15524_1

13. rxn07689, EC 2.3.1.9, 2.3.1.16
   Acetyl-CoA + (+)-7-Isojasmonic acid CoA <-> CoA + 3-Oxo-OPC4-CoA  (cytosol)
   Genes: QQR15524_1

14. rxn07727, EC 2.3.1.9, 2.3.1.16
   Acetyl-CoA + (4Z,7Z,10Z,13Z,16Z,19Z)-Docosahexaenoyl-CoA <-> CoA + (6Z,9Z,12Z,15Z,18Z,21Z)-3-Oxotetracosahexa-6,9,12,15,18,21-enoyl-CoA  (cytosol)
   Genes: QQR15524_1

15. rxn07743, EC 2.3.1.9, 2.3.1.16
   Acetyl-CoA + (4Z,7Z,10Z,13Z,16Z)-Docosapentaenoyl-CoA <-> CoA + (6Z,9Z,12Z,15Z,18Z)-3-Oxotetracosapenta-6,9,12,15,18-enoyl-CoA  (cytosol)
   Genes: QQR15524_1

16. 7-methyl-3-oxo-6-octenoyl-CoA:acetyl-CoA C-acyltransferase, EC 2.3.1.9, 2.3.1.16
   CoA + 7-Methyl-3-oxo-6-octenoyl-CoA <-> Acetyl-CoA + 5-Methylhex-4-enoyl-CoA  (cytosol)
   Genes: QQR15524_1

17. 3-methylcrotonyl-CoA:acetyl-CoA C-acyltransferase, EC 2.3.1.9, 2.3.1.16
   CoA + 5-Methyl-3-oxo-4-hexenoyl-CoA <-> H+ + Acetyl-CoA + Dimethylacryloyl-CoA  (cytosol)
   Genes: QQR15524_1

18. 3-ketoacyl-CoA thiolase, EC 2.3.1.9, 2.3.1.16
   CoA + 3-Oxostearoyl-CoA -> H+ + Acetyl-CoA + Palmitoyl-CoA  (cytosol)
   Genes: QQR15524_1

19. 3alpha,7alpha,12alpha-trihydroxy-5beta-cholanoyl-CoA:propanoyl-CoA C-acyltransferase, EC 2.3.1.176, 2.3.1.154
   Propionyl-CoA + Choloyl-CoA <-> CoA + 3alpha,7alpha,12alpha-Trihydroxy-5beta-24-oxocholestanoyl-CoA  (cytosol)

20. acetyl-CoA C-acyltransferase, putative / 3-ketoacyl-CoA thiolase, putative, EC 2.3.1.9, 2.3.1.16
   CoA + 3alpha,7alpha-Dihydroxy-5beta-24-oxocholestanoyl-CoA -> Propionyl-CoA + Chenodeoxyglycocholoyl-CoA  (cytosol)
   Genes: QQR15524_1

21. 4,8,12-Trimethyltridecanoyl-CoA:propanoyl-CoA C2-4,8,12-trimethyltridecanoyltransferase, EC 2.3.1.176, 2.3.1.154
   Propionyl-CoA + 4,8,12-Trimethyltridecanoyl-CoA <-> CoA + 3-Oxopristanoyl-CoA  (cytosol)

22. Propanoyl-CoA:acetyl-CoA C-acyltransferase, EC 2.3.1.176, 2.3.1.154
   Propionyl-CoA + Chenodeoxycholoyl-CoA <-> CoA + 3alpha,7alpha-Dihydroxy-5beta-24-oxocholestanoyl-CoA  (cytosol)

Subsystem: cholesterol degradation to androstenedione II (cholesterol dehydrogenase)